One subsystem of GCA_013393365.1 (dienerlab/2026_strain_course), a genome-scale metabolic model of an organism or community that the file does not name: 3 reactions and 3 genes.

reaction | equation | compartment | EC | gene rule | PMID
5-phosphoribosylamine:diphosphate phospho-alpha-D-ribosyltransferase (glutamate-amidating) | H2O + L-Glutamine + PRPP -> PPi + H+ + L-Glutamate + 5-Phosphoribosylamine | cytosol | 2.4.2.14 | AP022321_1_356 | -
5-Phospho-D-ribosylamine:glycine ligase (ADP-forming) | ATP + Glycine + 5-Phosphoribosylamine -> Phosphate + H+ + ADP + GAR | cytosol | 6.3.4.13 | AP022321_1_360 | -
2-(Formamido)-N1-(5-phosphoribosyl)acetamidine cyclo-ligase (ADP-forming) | ATP + 5'-Phosphoribosylformylglycinamidine -> Phosphate + H+ + ADP + AIR | cytosol | 6.3.3.1 | AP022321_1_357 | -

Genes: AP022321_1_356, AP022321_1_360, AP022321_1_357

Subsystem: 5-aminoimidazole ribonucleotide biosynthesis II